AGORA2 Helicobacter pylori NQ315: Tryptophan metabolism
Organism: Helicobacter pylori NQ315
12 reactions and 19 genes.
Reactions are grouped by the subsystem they have in other AGORA2 strains.

1. Acetyl Coenzyme A C-Acetyltransferase, EC 2.3.1.9
   2 Acetyl-CoA <-> Acetoacetyl-CoA + CoA  (cytoplasm)
   Genes: HPNQ315_RS07275 or WP_001006987.1 or HPNQ315_RS07275

2. anthranilate synthase, EC 4.1.3.27
   chorismate + L-glutamine -> anthranilate + L-glutamate + H+ + Pyruvate  (cytoplasm)
   Genes: 981212.3.1073_2.peg or 981212.3.1074_1.peg

3. anthranilate phosphoribosyltransferase, EC 2.4.2.18
   anthranilate + 5-Phospho-alpha-D-ribose 1-diphosphate -> Diphosphate + N-(5-Phospho-D-ribosyl)anthranilate  (cytoplasm)
   Genes: 981212.3.1072_5.peg

4. phosphoribosylanthranilate isomerase, EC 5.3.1.24
   N-(5-Phospho-D-ribosyl)anthranilate <-> 1-(2-Carboxyphenylamino)-1-deoxy-D-ribulose 5-phosphate  (cytoplasm)
   Genes: 981212.3.1071_9_6.peg

5. indole-3-glycerol-phosphate synthase, EC 4.1.1.48
   1-(2-Carboxyphenylamino)-1-deoxy-D-ribulose 5-phosphate + H+ -> C-(3-Indolyl)-glycerol 3-phosphate + CO2 + H2O  (cytoplasm)
   Genes: 981212.3.1071_9_6.peg

6. tryptophan synthase (indoleglycerol phosphate), EC 4.2.1.20
   C-(3-Indolyl)-glycerol 3-phosphate + L-serine -> Glyceraldehyde 3-phosphate + H2O + L-tryptophan  (cytoplasm)
   Genes: 981212.3.1069_10.peg or 981212.3.1070_11.peg

7. (1S,2R)-1-C-(indol-3-yl)glycerol 3-phosphate, EC 4.2.1.20
   C-(3-Indolyl)-glycerol 3-phosphate <-> Glyceraldehyde 3-phosphate + Indole  (cytoplasm)
   Genes: (HPNQ315_RS05595 and HPNQ315_RS05590) or HPNQ315_RS03185

8. tryptophan synthase (indole), EC 4.2.1.122, 4.2.1.20
   Indole + L-serine -> H2O + L-tryptophan  (cytoplasm)
   Genes: (HPNQ315_RS05590 and HPNQ315_RS05595) or HPNQ315_RS03185

9. anthranilate synthase 2, EC 4.1.3.27
   chorismate + Ammonium -> anthranilate + H2O + H+ + Pyruvate  (cytoplasm)
   Genes: HPNQ315_RS05610 and HPNQ315_RS05615

10. 5-(2-Formylethyl)-4,6-dihydroxypicolinate: NADP+ Oxidoreductase
   5-(beta-Formylethyl)-4,6-dihydroxypicolinate + H2O + NADP+ <-> 5-(beta-Carboxyethyl)-4,6-dihydroxypicolinate + 2 H+ + NADPH  (cytoplasm)
   Genes: WP_000861050.1 or HPNQ315_RS02180

11. 5-(2-Formylethyl)-4,6-dihydroxypicolinate: NAD+ Oxidoreductase
   5-(beta-Formylethyl)-4,6-dihydroxypicolinate + H2O + NAD+ <-> 5-(beta-Carboxyethyl)-4,6-dihydroxypicolinate + 2 H+ + NADH  (cytoplasm)
   Genes: WP_000861050.1 or HPNQ315_RS02180

12. Catalase, EC 1.11.1.6
   2 3-hydroxyanthranilate + 4 O2 -> Cinnavalininate + 2 Hydrogen peroxide + 4 H+ + 2 superoxide  (cytoplasm)
   Genes: WP_000247399.1 or HPNQ315_RS07170 or WP_000719552.1 or HPNQ315_RS01080